Path2Models BMID000000142479: Glycerolipid metabolism
Organism: Escherichia coli NA114
13 reactions and 24 genes.
The model assigns no subsystems; reactions are grouped by the KEGG pathway of their KEGG reaction, so a group may be only a fragment of its pathway. Arrows are two-way because the pipeline did not curate directions.

1. ATP:(R)-glycerate 3-phosphotransferase (MNXR2756_i), EC 2.7.1.31
   H(+) + 3-phospho-D-glycerate + ADP ⇌ D-glycerate + ATP  (intracellular)
   Genes: ECNA114_0491 or ECNA114_3205 or MetaCyc_GI9U_499_MONOMER or MetaCyc_GI9U_3273_MONOMER
   KEGG R01514

2. D-Glyceraldehyde:NAD+ oxidoreductase (MNXR2740_i), EC 1.2.1.3
   H2O + D-glyceraldehyde + NAD(+) ⇌ 2 H(+) + NADH(2-) + D-glycerate  (intracellular)
   Genes: MetaCyc_GI9U_3827_MONOMER
   KEGG R01752

3. glycerol:NAD+ 2-oxidoreductase (MNXR2755_i), EC 1.1.1.1, 1.1.1.14, 1.1.1.287, 1.1.1.6, 1.1.99.22
   H(+) + NADH(2-) + glycerone ⇌ NAD(+) + alditol  (intracellular)
   Genes: ECNA114_4086 or MetaCyc_GI9U_4188_MONOMER
   KEGG R01034

4. ATP:glycerol 3-phosphotransferase (MNXR2771_i), EC 2.7.1.30
   H(+) + sn-glycerol 3-phosphate(2-) + ADP ⇌ ATP + alditol  (intracellular)
   Genes: ECNA114_0520 or ECNA114_4065 or MetaCyc_GI9U_528_MONOMER or MetaCyc_GI9U_4167_MONOMER
   KEGG R00847

5. glycerol:NADP+ 2-oxidoreductase (glycerone-forming) (MNXR6857_i), EC 1.1.1.-, 1.1.1.156
   H(+) + glycerone + NADPH ⇌ NADP(+) + alditol  (intracellular)
   Genes: ECNA114_4086
   KEGG R01039

6. sn-glycerol-3-phosphate phosphohydrolase (MNXR2452_i), EC 3.1.3.21
   H2O + sn-glycerol 3-phosphate(2-) ⇌ alditol + phosphate  (intracellular)
   Genes: ECNA114_0520 or ECNA114_4065
   KEGG R00841

7. ATP:glycerone phosphotransferase (MNXR1537_i), EC 2.7.1.29
   H(+) + ADP + glycerone phosphate ⇌ ATP + glycerone  (intracellular)
   Genes: ECNA114_1343 or ECNA114_1344
   KEGG R01011

8. Digalactosyl-diacylglycerol galactohydrolase (MNXR36039_i), EC 3.2.1.22
   3-[alpha-D-galactosyl-(1->6)-beta-D-galactosyl]-1,2-diacyl-sn-glycerol + H2O ⇌ D-galactopyranose + 1,2-diacyl-3-beta-D-galactosyl-sn-glycerol  (intracellular)
   Genes: ECNA114_4301
   KEGG R04470

9. acyl-CoA:1-acyl-sn-glycerol-3-phosphate 2-O-acyltransferase (MNXR7806_i), EC 2.3.1.51
   a 1,2-diacylglycerol-3-phosphate + CoA ⇌ 1-acyl-sn-glycerol 3-phosphate + acyl-CoA  (intracellular)
   Genes: ECNA114_3105 or MetaCyc_GI9U_3171_MONOMER
   KEGG R02241

10. acyl-CoA:sn-glycerol-3-phosphate 1-O-acyltransferase (MNXR6027_i), EC 2.3.1.15
   CoA + 1-acyl-sn-glycerol 3-phosphate ⇌ acyl-CoA + sn-glycerol 3-phosphate(2-)  (intracellular)
   Genes: ECNA114_1147 or ECNA114_3152 or ECNA114_4198 or MetaCyc_GI9U_1169_MONOMER or MetaCyc_GI9U_4304_MONOMER
   KEGG R00851

11. Phosphatidylglycerol:membrane-derived-oligosaccharide-D-glucose glycerophosphotransferase (MNXR59776_i), EC 2.7.8.20
   Diglucosyl-diacylglycerol + sn-glycerol 3-phosphate(2-) ⇌ Glycerophosphoglycoglycerolipid + 1,2-diacyl-sn-glycerol  (intracellular)
   Genes: ECNA114_4601
   KEGG R05081

12. ATP:1,2-diacylglycerol 3-phosphotransferase (MNXR1417_i), EC 2.7.1.107
   H(+) + a 1,2-diacylglycerol-3-phosphate + ADP ⇌ ATP + 1,2-diacyl-sn-glycerol  (intracellular)
   Genes: ECNA114_4199 or MetaCyc_GI9U_4305_MONOMER
   KEGG R02240

13. 1,2-diacyl-sn-glycerol 3-phosphate phosphohydrolase (MNXR4097_i), EC 3.1.3.4, 3.1.3.81
   1,2-diacyl-sn-glycerol + phosphate ⇌ a 1,2-diacylglycerol-3-phosphate + H2O  (intracellular)
   Genes: ECNA114_4199
   KEGG R02239